Model Exported from COBRA Toolbox (emilpaulitz/PCM): Lightreactions (part 11 of 60)
Organism: an organism or community that the file does not name
1530 reactions and 107 genes.

397. photosystem II, EC 1.10.3.9
   2 H2O, water [chloroplast] + 4 H+, proton [chloroplast] + 4 Photon [chloroplast] + 2 Plastoquinone-9 [chloroplast] + 0.00847227 prot_G00279 [chloroplast] + 0.0043989 prot_G00287 [chloroplast] + 0.00585607 prot_G00307 [chloroplast] + 0.00411388 prot_G00566 [chloroplast] + 0.00354605 prot_G00567 [chloroplast] + 0.00863284 prot_G00585 [chloroplast] + 0.00334461 prot_G00915 [chloroplast] + 0.00721216 prot_G01119 [chloroplast] + 0.0106272 prot_G01304 [chloroplast] + 0.0170967 prot_G01597 [chloroplast] + 0.011025 prot_G01648 [chloroplast] + 0.00340117 prot_G01676 [chloroplast] + 0.0266649 prot_G01705 [chloroplast] + 0.0114665 prot_G01724 [chloroplast] + 0.00342562 prot_P56779 [chloroplast] + 0.00150243 prot_P56781 [chloroplast] + 0.0025454 prot_P56782 [chloroplast] + 0.00239724 prot_P56790 [chloroplast] + 0.00163125 prot_P60129 [chloroplast] + 0.00139477 prot_P61839 [chloroplast] + 0.00161446 prot_P62095 [chloroplast] + 0.00152104 prot_P62100 [chloroplast] + 0.00138054 prot_P62109 [chloroplast] + 0.00172321 prot_P62113 [chloroplast] -> O2, oxygen [chloroplast] + 4 H+, proton [thylakoidLumen] + 2 Plastoquinol-9 [chloroplast]
   Genes: ATTaz_0_CG10190 and ATTaz_0_CG10310 and ATTaz_0_CG10360 and ATTaz_0_CG10560 and ATTaz_0_CG10860 and ATTaz_0_1G42060 and ATTaz_0_1G59500 and ATTaz_0_1G70150 and ATTaz_0_2G13910 and ATTaz_0_2G29660 and ATTaz_0_2G29860 and ATTaz_0_3G30370 and ATTaz_0_4G28460 and ATTaz_0_5G64940 and AtCg00070 and AtCg00080 and AtCg00220 and AtCg00300 and AtCg00550 and AtCg00560 and AtCg00570 and AtCg00580 and AtCg00690 and AtCg00700

398. photosystem II, EC 1.10.3.9
   2 H2O, water [chloroplast] + 4 H+, proton [chloroplast] + 4 Photon [chloroplast] + 2 Plastoquinone-9 [chloroplast] + 0.00851752 prot_G00277 [chloroplast] + 0.00847227 prot_G00279 [chloroplast] + 0.0043989 prot_G00287 [chloroplast] + 0.00585607 prot_G00307 [chloroplast] + 0.00411388 prot_G00566 [chloroplast] + 0.00354605 prot_G00567 [chloroplast] + 0.0105903 prot_G00714 [chloroplast] + 0.00334461 prot_G00915 [chloroplast] + 0.00747528 prot_G01159 [chloroplast] + 0.00340117 prot_G01583 [chloroplast] + 0.0170967 prot_G01589 [chloroplast] + 0.0118793 prot_G01643 [chloroplast] + 0.0266649 prot_G01705 [chloroplast] + 0.0114665 prot_G01724 [chloroplast] + 0.00342562 prot_P56779 [chloroplast] + 0.00150243 prot_P56781 [chloroplast] + 0.0025454 prot_P56782 [chloroplast] + 0.00239724 prot_P56790 [chloroplast] + 0.00163125 prot_P60129 [chloroplast] + 0.00139477 prot_P61839 [chloroplast] + 0.00161446 prot_P62095 [chloroplast] + 0.00152104 prot_P62100 [chloroplast] + 0.00138054 prot_P62109 [chloroplast] + 0.00172321 prot_P62113 [chloroplast] -> O2, oxygen [chloroplast] + 4 H+, proton [thylakoidLumen] + 2 Plastoquinol-9 [chloroplast]
   Genes: ATTaz_0_CG10310 and ATTaz_0_CG10360 and ATTaz_0_CG10700 and ATTaz_0_CG11080 and ATTaz_0_CG11200 and ATTaz_0_1G15460 and ATTaz_0_1G42060 and ATTaz_0_1G59500 and ATTaz_0_1G70150 and ATTaz_0_2G13910 and ATTaz_0_2G29660 and ATTaz_0_3G30370 and ATTaz_0_3G46400 and ATTaz_0_4G14310 and AtCg00070 and AtCg00080 and AtCg00220 and AtCg00300 and AtCg00550 and AtCg00560 and AtCg00570 and AtCg00580 and AtCg00690 and AtCg00700

399. photosystem II, EC 1.10.3.9
   2 H2O, water [chloroplast] + 4 H+, proton [chloroplast] + 4 Photon [chloroplast] + 2 Plastoquinone-9 [chloroplast] + 0.00851752 prot_G00277 [chloroplast] + 0.00847227 prot_G00279 [chloroplast] + 0.0043989 prot_G00287 [chloroplast] + 0.00585607 prot_G00307 [chloroplast] + 0.00411388 prot_G00566 [chloroplast] + 0.00354605 prot_G00567 [chloroplast] + 0.0105903 prot_G00714 [chloroplast] + 0.00334461 prot_G00915 [chloroplast] + 0.00747528 prot_G01159 [chloroplast] + 0.00340117 prot_G01583 [chloroplast] + 0.0170967 prot_G01589 [chloroplast] + 0.0118793 prot_G01643 [chloroplast] + 0.00884852 prot_G01678 [chloroplast] + 0.0266649 prot_G01705 [chloroplast] + 0.00342562 prot_P56779 [chloroplast] + 0.00150243 prot_P56781 [chloroplast] + 0.0025454 prot_P56782 [chloroplast] + 0.00239724 prot_P56790 [chloroplast] + 0.00163125 prot_P60129 [chloroplast] + 0.00139477 prot_P61839 [chloroplast] + 0.00161446 prot_P62095 [chloroplast] + 0.00152104 prot_P62100 [chloroplast] + 0.00138054 prot_P62109 [chloroplast] + 0.00172321 prot_P62113 [chloroplast] -> O2, oxygen [chloroplast] + 4 H+, proton [thylakoidLumen] + 2 Plastoquinol-9 [chloroplast]
   Genes: ATTaz_0_CG10250 and ATTaz_0_CG10360 and ATTaz_0_CG10700 and ATTaz_0_CG11080 and ATTaz_0_CG11200 and ATTaz_0_1G15460 and ATTaz_0_1G42060 and ATTaz_0_1G59500 and ATTaz_0_1G70150 and ATTaz_0_2G13910 and ATTaz_0_2G29660 and ATTaz_0_3G30370 and ATTaz_0_3G46400 and ATTaz_0_4G14310 and AtCg00070 and AtCg00080 and AtCg00220 and AtCg00300 and AtCg00550 and AtCg00560 and AtCg00570 and AtCg00580 and AtCg00690 and AtCg00700

400. photosystem II, EC 1.10.3.9
   2 H2O, water [chloroplast] + 4 H+, proton [chloroplast] + 4 Photon [chloroplast] + 2 Plastoquinone-9 [chloroplast] + 0.00851752 prot_G00277 [chloroplast] + 0.00847227 prot_G00279 [chloroplast] + 0.0043989 prot_G00287 [chloroplast] + 0.00585607 prot_G00307 [chloroplast] + 0.00411388 prot_G00566 [chloroplast] + 0.00354605 prot_G00567 [chloroplast] + 0.0105903 prot_G00714 [chloroplast] + 0.00334461 prot_G00915 [chloroplast] + 0.00747528 prot_G01159 [chloroplast] + 0.0170967 prot_G01604 [chloroplast] + 0.0118793 prot_G01643 [chloroplast] + 0.00340117 prot_G01676 [chloroplast] + 0.0266649 prot_G01705 [chloroplast] + 0.0114665 prot_G01724 [chloroplast] + 0.00342562 prot_P56779 [chloroplast] + 0.00150243 prot_P56781 [chloroplast] + 0.0025454 prot_P56782 [chloroplast] + 0.00239724 prot_P56790 [chloroplast] + 0.00163125 prot_P60129 [chloroplast] + 0.00139477 prot_P61839 [chloroplast] + 0.00161446 prot_P62095 [chloroplast] + 0.00152104 prot_P62100 [chloroplast] + 0.00138054 prot_P62109 [chloroplast] + 0.00172321 prot_P62113 [chloroplast] -> O2, oxygen [chloroplast] + 4 H+, proton [thylakoidLumen] + 2 Plastoquinol-9 [chloroplast]
   Genes: ATTaz_0_CG10310 and ATTaz_0_CG10360 and ATTaz_0_CG10850 and ATTaz_0_CG10860 and ATTaz_0_CG11200 and ATTaz_0_1G15460 and ATTaz_0_1G42060 and ATTaz_0_1G59500 and ATTaz_0_1G70150 and ATTaz_0_2G13910 and ATTaz_0_2G29660 and ATTaz_0_3G30370 and ATTaz_0_3G46400 and ATTaz_0_4G14310 and AtCg00070 and AtCg00080 and AtCg00220 and AtCg00300 and AtCg00550 and AtCg00560 and AtCg00570 and AtCg00580 and AtCg00690 and AtCg00700

401. photosystem II, EC 1.10.3.9
   2 H2O, water [chloroplast] + 4 H+, proton [chloroplast] + 4 Photon [chloroplast] + 2 Plastoquinone-9 [chloroplast] + 0.00851752 prot_G00277 [chloroplast] + 0.00847227 prot_G00279 [chloroplast] + 0.0043989 prot_G00287 [chloroplast] + 0.00585607 prot_G00307 [chloroplast] + 0.00411388 prot_G00566 [chloroplast] + 0.00354605 prot_G00567 [chloroplast] + 0.0105903 prot_G00714 [chloroplast] + 0.00334461 prot_G00915 [chloroplast] + 0.00747528 prot_G01159 [chloroplast] + 0.00340117 prot_G01626 [chloroplast] + 0.0118793 prot_G01643 [chloroplast] + 0.0266649 prot_G01705 [chloroplast] + 0.0170967 prot_G01706 [chloroplast] + 0.0114665 prot_G01724 [chloroplast] + 0.00342562 prot_P56779 [chloroplast] + 0.00150243 prot_P56781 [chloroplast] + 0.0025454 prot_P56782 [chloroplast] + 0.00239724 prot_P56790 [chloroplast] + 0.00163125 prot_P60129 [chloroplast] + 0.00139477 prot_P61839 [chloroplast] + 0.00161446 prot_P62095 [chloroplast] + 0.00152104 prot_P62100 [chloroplast] + 0.00138054 prot_P62109 [chloroplast] + 0.00172321 prot_P62113 [chloroplast] -> O2, oxygen [chloroplast] + 4 H+, proton [thylakoidLumen] + 2 Plastoquinol-9 [chloroplast]
   Genes: ATTaz_0_CG10310 and ATTaz_0_CG10360 and ATTaz_0_CG10710 and ATTaz_0_CG10990 and ATTaz_0_CG11200 and ATTaz_0_1G15460 and ATTaz_0_1G42060 and ATTaz_0_1G59500 and ATTaz_0_1G70150 and ATTaz_0_2G13910 and ATTaz_0_2G29660 and ATTaz_0_3G30370 and ATTaz_0_3G46400 and ATTaz_0_4G14310 and AtCg00070 and AtCg00080 and AtCg00220 and AtCg00300 and AtCg00550 and AtCg00560 and AtCg00570 and AtCg00580 and AtCg00690 and AtCg00700

402. photosystem II, EC 1.10.3.9
   2 H2O, water [chloroplast] + 4 H+, proton [chloroplast] + 4 Photon [chloroplast] + 2 Plastoquinone-9 [chloroplast] + 0.00851752 prot_G00277 [chloroplast] + 0.00847227 prot_G00279 [chloroplast] + 0.0043989 prot_G00287 [chloroplast] + 0.00585607 prot_G00307 [chloroplast] + 0.00411388 prot_G00566 [chloroplast] + 0.00354605 prot_G00567 [chloroplast] + 0.0105903 prot_G00714 [chloroplast] + 0.00334461 prot_G00915 [chloroplast] + 0.00747528 prot_G01159 [chloroplast] + 0.0170967 prot_G01589 [chloroplast] + 0.0118793 prot_G01643 [chloroplast] + 0.00340117 prot_G01683 [chloroplast] + 0.0266649 prot_G01705 [chloroplast] + 0.0114665 prot_G01724 [chloroplast] + 0.00342562 prot_P56779 [chloroplast] + 0.00150243 prot_P56781 [chloroplast] + 0.0025454 prot_P56782 [chloroplast] + 0.00239724 prot_P56790 [chloroplast] + 0.00163125 prot_P60129 [chloroplast] + 0.00139477 prot_P61839 [chloroplast] + 0.00161446 prot_P62095 [chloroplast] + 0.00152104 prot_P62100 [chloroplast] + 0.00138054 prot_P62109 [chloroplast] + 0.00172321 prot_P62113 [chloroplast] -> O2, oxygen [chloroplast] + 4 H+, proton [thylakoidLumen] + 2 Plastoquinol-9 [chloroplast]
   Genes: ATTaz_0_CG10310 and ATTaz_0_CG10360 and ATTaz_0_CG10700 and ATTaz_0_CG11000 and ATTaz_0_CG11200 and ATTaz_0_1G15460 and ATTaz_0_1G42060 and ATTaz_0_1G59500 and ATTaz_0_1G70150 and ATTaz_0_2G13910 and ATTaz_0_2G29660 and ATTaz_0_3G30370 and ATTaz_0_3G46400 and ATTaz_0_4G14310 and AtCg00070 and AtCg00080 and AtCg00220 and AtCg00300 and AtCg00550 and AtCg00560 and AtCg00570 and AtCg00580 and AtCg00690 and AtCg00700

403. photosystem II, EC 1.10.3.9
   2 H2O, water [chloroplast] + 4 H+, proton [chloroplast] + 4 Photon [chloroplast] + 2 Plastoquinone-9 [chloroplast] + 0.00851752 prot_G00277 [chloroplast] + 0.00847227 prot_G00279 [chloroplast] + 0.0043989 prot_G00287 [chloroplast] + 0.00585607 prot_G00307 [chloroplast] + 0.00411388 prot_G00566 [chloroplast] + 0.00354605 prot_G00567 [chloroplast] + 0.0105903 prot_G00714 [chloroplast] + 0.00334461 prot_G00915 [chloroplast] + 0.00747528 prot_G01159 [chloroplast] + 0.0170967 prot_G01604 [chloroplast] + 0.0118793 prot_G01643 [chloroplast] + 0.00340117 prot_G01676 [chloroplast] + 0.00884852 prot_G01678 [chloroplast] + 0.0266649 prot_G01705 [chloroplast] + 0.00342562 prot_P56779 [chloroplast] + 0.00150243 prot_P56781 [chloroplast] + 0.0025454 prot_P56782 [chloroplast] + 0.00239724 prot_P56790 [chloroplast] + 0.00163125 prot_P60129 [chloroplast] + 0.00139477 prot_P61839 [chloroplast] + 0.00161446 prot_P62095 [chloroplast] + 0.00152104 prot_P62100 [chloroplast] + 0.00138054 prot_P62109 [chloroplast] + 0.00172321 prot_P62113 [chloroplast] -> O2, oxygen [chloroplast] + 4 H+, proton [thylakoidLumen] + 2 Plastoquinol-9 [chloroplast]
   Genes: ATTaz_0_CG10250 and ATTaz_0_CG10360 and ATTaz_0_CG10850 and ATTaz_0_CG10860 and ATTaz_0_CG11200 and ATTaz_0_1G15460 and ATTaz_0_1G42060 and ATTaz_0_1G59500 and ATTaz_0_1G70150 and ATTaz_0_2G13910 and ATTaz_0_2G29660 and ATTaz_0_3G30370 and ATTaz_0_3G46400 and ATTaz_0_4G14310 and AtCg00070 and AtCg00080 and AtCg00220 and AtCg00300 and AtCg00550 and AtCg00560 and AtCg00570 and AtCg00580 and AtCg00690 and AtCg00700

404. photosystem II, EC 1.10.3.9
   2 H2O, water [chloroplast] + 4 H+, proton [chloroplast] + 4 Photon [chloroplast] + 2 Plastoquinone-9 [chloroplast] + 0.00851752 prot_G00277 [chloroplast] + 0.00847227 prot_G00279 [chloroplast] + 0.0043989 prot_G00287 [chloroplast] + 0.00585607 prot_G00307 [chloroplast] + 0.00411388 prot_G00566 [chloroplast] + 0.00354605 prot_G00567 [chloroplast] + 0.0105903 prot_G00714 [chloroplast] + 0.00334461 prot_G00915 [chloroplast] + 0.00747528 prot_G01159 [chloroplast] + 0.00340117 prot_G01583 [chloroplast] + 0.0170967 prot_G01597 [chloroplast] + 0.0118793 prot_G01643 [chloroplast] + 0.0266649 prot_G01705 [chloroplast] + 0.0114665 prot_G01724 [chloroplast] + 0.00342562 prot_P56779 [chloroplast] + 0.00150243 prot_P56781 [chloroplast] + 0.0025454 prot_P56782 [chloroplast] + 0.00239724 prot_P56790 [chloroplast] + 0.00163125 prot_P60129 [chloroplast] + 0.00139477 prot_P61839 [chloroplast] + 0.00161446 prot_P62095 [chloroplast] + 0.00152104 prot_P62100 [chloroplast] + 0.00138054 prot_P62109 [chloroplast] + 0.00172321 prot_P62113 [chloroplast] -> O2, oxygen [chloroplast] + 4 H+, proton [thylakoidLumen] + 2 Plastoquinol-9 [chloroplast]
   Genes: ATTaz_0_CG10310 and ATTaz_0_CG10360 and ATTaz_0_CG10560 and ATTaz_0_CG11080 and ATTaz_0_CG11200 and ATTaz_0_1G15460 and ATTaz_0_1G42060 and ATTaz_0_1G59500 and ATTaz_0_1G70150 and ATTaz_0_2G13910 and ATTaz_0_2G29660 and ATTaz_0_3G30370 and ATTaz_0_3G46400 and ATTaz_0_4G14310 and AtCg00070 and AtCg00080 and AtCg00220 and AtCg00300 and AtCg00550 and AtCg00560 and AtCg00570 and AtCg00580 and AtCg00690 and AtCg00700

405. photosystem II, EC 1.10.3.9
   2 H2O, water [chloroplast] + 4 H+, proton [chloroplast] + 4 Photon [chloroplast] + 2 Plastoquinone-9 [chloroplast] + 0.00851752 prot_G00277 [chloroplast] + 0.00847227 prot_G00279 [chloroplast] + 0.0043989 prot_G00287 [chloroplast] + 0.00585607 prot_G00307 [chloroplast] + 0.00411388 prot_G00566 [chloroplast] + 0.00354605 prot_G00567 [chloroplast] + 0.0105903 prot_G00714 [chloroplast] + 0.00334461 prot_G00915 [chloroplast] + 0.00747528 prot_G01159 [chloroplast] + 0.00340117 prot_G01626 [chloroplast] + 0.0118793 prot_G01643 [chloroplast] + 0.00884852 prot_G01678 [chloroplast] + 0.0266649 prot_G01705 [chloroplast] + 0.0170967 prot_G01706 [chloroplast] + 0.00342562 prot_P56779 [chloroplast] + 0.00150243 prot_P56781 [chloroplast] + 0.0025454 prot_P56782 [chloroplast] + 0.00239724 prot_P56790 [chloroplast] + 0.00163125 prot_P60129 [chloroplast] + 0.00139477 prot_P61839 [chloroplast] + 0.00161446 prot_P62095 [chloroplast] + 0.00152104 prot_P62100 [chloroplast] + 0.00138054 prot_P62109 [chloroplast] + 0.00172321 prot_P62113 [chloroplast] -> O2, oxygen [chloroplast] + 4 H+, proton [thylakoidLumen] + 2 Plastoquinol-9 [chloroplast]
   Genes: ATTaz_0_CG10250 and ATTaz_0_CG10360 and ATTaz_0_CG10710 and ATTaz_0_CG10990 and ATTaz_0_CG11200 and ATTaz_0_1G15460 and ATTaz_0_1G42060 and ATTaz_0_1G59500 and ATTaz_0_1G70150 and ATTaz_0_2G13910 and ATTaz_0_2G29660 and ATTaz_0_3G30370 and ATTaz_0_3G46400 and ATTaz_0_4G14310 and AtCg00070 and AtCg00080 and AtCg00220 and AtCg00300 and AtCg00550 and AtCg00560 and AtCg00570 and AtCg00580 and AtCg00690 and AtCg00700

406. photosystem II, EC 1.10.3.9
   2 H2O, water [chloroplast] + 4 H+, proton [chloroplast] + 4 Photon [chloroplast] + 2 Plastoquinone-9 [chloroplast] + 0.00851752 prot_G00277 [chloroplast] + 0.00847227 prot_G00279 [chloroplast] + 0.0043989 prot_G00287 [chloroplast] + 0.00585607 prot_G00307 [chloroplast] + 0.00411388 prot_G00566 [chloroplast] + 0.00354605 prot_G00567 [chloroplast] + 0.0105903 prot_G00714 [chloroplast] + 0.00334461 prot_G00915 [chloroplast] + 0.00747528 prot_G01159 [chloroplast] + 0.0170967 prot_G01589 [chloroplast] + 0.0118793 prot_G01643 [chloroplast] + 0.00884852 prot_G01678 [chloroplast] + 0.00340117 prot_G01683 [chloroplast] + 0.0266649 prot_G01705 [chloroplast] + 0.00342562 prot_P56779 [chloroplast] + 0.00150243 prot_P56781 [chloroplast] + 0.0025454 prot_P56782 [chloroplast] + 0.00239724 prot_P56790 [chloroplast] + 0.00163125 prot_P60129 [chloroplast] + 0.00139477 prot_P61839 [chloroplast] + 0.00161446 prot_P62095 [chloroplast] + 0.00152104 prot_P62100 [chloroplast] + 0.00138054 prot_P62109 [chloroplast] + 0.00172321 prot_P62113 [chloroplast] -> O2, oxygen [chloroplast] + 4 H+, proton [thylakoidLumen] + 2 Plastoquinol-9 [chloroplast]
   Genes: ATTaz_0_CG10250 and ATTaz_0_CG10360 and ATTaz_0_CG10700 and ATTaz_0_CG11000 and ATTaz_0_CG11200 and ATTaz_0_1G15460 and ATTaz_0_1G42060 and ATTaz_0_1G59500 and ATTaz_0_1G70150 and ATTaz_0_2G13910 and ATTaz_0_2G29660 and ATTaz_0_3G30370 and ATTaz_0_3G46400 and ATTaz_0_4G14310 and AtCg00070 and AtCg00080 and AtCg00220 and AtCg00300 and AtCg00550 and AtCg00560 and AtCg00570 and AtCg00580 and AtCg00690 and AtCg00700

407. photosystem II, EC 1.10.3.9
   2 H2O, water [chloroplast] + 4 H+, proton [chloroplast] + 4 Photon [chloroplast] + 2 Plastoquinone-9 [chloroplast] + 0.00851752 prot_G00277 [chloroplast] + 0.00847227 prot_G00279 [chloroplast] + 0.0043989 prot_G00287 [chloroplast] + 0.00585607 prot_G00307 [chloroplast] + 0.00411388 prot_G00566 [chloroplast] + 0.00354605 prot_G00567 [chloroplast] + 0.0105903 prot_G00714 [chloroplast] + 0.00334461 prot_G00915 [chloroplast] + 0.00747528 prot_G01159 [chloroplast] + 0.00340117 prot_G01583 [chloroplast] + 0.0170967 prot_G01597 [chloroplast] + 0.0118793 prot_G01643 [chloroplast] + 0.00884852 prot_G01678 [chloroplast] + 0.0266649 prot_G01705 [chloroplast] + 0.00342562 prot_P56779 [chloroplast] + 0.00150243 prot_P56781 [chloroplast] + 0.0025454 prot_P56782 [chloroplast] + 0.00239724 prot_P56790 [chloroplast] + 0.00163125 prot_P60129 [chloroplast] + 0.00139477 prot_P61839 [chloroplast] + 0.00161446 prot_P62095 [chloroplast] + 0.00152104 prot_P62100 [chloroplast] + 0.00138054 prot_P62109 [chloroplast] + 0.00172321 prot_P62113 [chloroplast] -> O2, oxygen [chloroplast] + 4 H+, proton [thylakoidLumen] + 2 Plastoquinol-9 [chloroplast]
   Genes: ATTaz_0_CG10250 and ATTaz_0_CG10360 and ATTaz_0_CG10560 and ATTaz_0_CG11080 and ATTaz_0_CG11200 and ATTaz_0_1G15460 and ATTaz_0_1G42060 and ATTaz_0_1G59500 and ATTaz_0_1G70150 and ATTaz_0_2G13910 and ATTaz_0_2G29660 and ATTaz_0_3G30370 and ATTaz_0_3G46400 and ATTaz_0_4G14310 and AtCg00070 and AtCg00080 and AtCg00220 and AtCg00300 and AtCg00550 and AtCg00560 and AtCg00570 and AtCg00580 and AtCg00690 and AtCg00700

408. photosystem II, EC 1.10.3.9
   2 H2O, water [chloroplast] + 4 H+, proton [chloroplast] + 4 Photon [chloroplast] + 2 Plastoquinone-9 [chloroplast] + 0.00847227 prot_G00279 [chloroplast] + 0.0043989 prot_G00287 [chloroplast] + 0.00585607 prot_G00307 [chloroplast] + 0.00411388 prot_G00566 [chloroplast] + 0.00354605 prot_G00567 [chloroplast] + 0.00863284 prot_G00585 [chloroplast] + 0.00334461 prot_G00915 [chloroplast] + 0.00721216 prot_G01119 [chloroplast] + 0.0106272 prot_G01304 [chloroplast] + 0.0170967 prot_G01604 [chloroplast] + 0.00340117 prot_G01626 [chloroplast] + 0.00884852 prot_G01678 [chloroplast] + 0.0118793 prot_G01703 [chloroplast] + 0.0266649 prot_G01705 [chloroplast] + 0.00342562 prot_P56779 [chloroplast] + 0.00150243 prot_P56781 [chloroplast] + 0.0025454 prot_P56782 [chloroplast] + 0.00239724 prot_P56790 [chloroplast] + 0.00163125 prot_P60129 [chloroplast] + 0.00139477 prot_P61839 [chloroplast] + 0.00161446 prot_P62095 [chloroplast] + 0.00152104 prot_P62100 [chloroplast] + 0.00138054 prot_P62109 [chloroplast] + 0.00172321 prot_P62113 [chloroplast] -> O2, oxygen [chloroplast] + 4 H+, proton [thylakoidLumen] + 2 Plastoquinol-9 [chloroplast]
   Genes: ATTaz_0_CG10110 and ATTaz_0_CG10250 and ATTaz_0_CG10360 and ATTaz_0_CG10710 and ATTaz_0_CG10850 and ATTaz_0_1G42060 and ATTaz_0_1G59500 and ATTaz_0_1G70150 and ATTaz_0_2G13910 and ATTaz_0_2G29660 and ATTaz_0_2G29860 and ATTaz_0_3G30370 and ATTaz_0_4G28460 and ATTaz_0_5G64940 and AtCg00070 and AtCg00080 and AtCg00220 and AtCg00300 and AtCg00550 and AtCg00560 and AtCg00570 and AtCg00580 and AtCg00690 and AtCg00700

409. photosystem II, EC 1.10.3.9
   2 H2O, water [chloroplast] + 4 H+, proton [chloroplast] + 4 Photon [chloroplast] + 2 Plastoquinone-9 [chloroplast] + 0.00851752 prot_G00277 [chloroplast] + 0.00847227 prot_G00279 [chloroplast] + 0.0043989 prot_G00287 [chloroplast] + 0.00585607 prot_G00307 [chloroplast] + 0.00411388 prot_G00566 [chloroplast] + 0.00354605 prot_G00567 [chloroplast] + 0.0105903 prot_G00714 [chloroplast] + 0.00334461 prot_G00915 [chloroplast] + 0.00747528 prot_G01159 [chloroplast] + 0.0170967 prot_G01604 [chloroplast] + 0.00340117 prot_G01626 [chloroplast] + 0.0118793 prot_G01643 [chloroplast] + 0.0266649 prot_G01705 [chloroplast] + 0.0114665 prot_G01724 [chloroplast] + 0.00342562 prot_P56779 [chloroplast] + 0.00150243 prot_P56781 [chloroplast] + 0.0025454 prot_P56782 [chloroplast] + 0.00239724 prot_P56790 [chloroplast] + 0.00163125 prot_P60129 [chloroplast] + 0.00139477 prot_P61839 [chloroplast] + 0.00161446 prot_P62095 [chloroplast] + 0.00152104 prot_P62100 [chloroplast] + 0.00138054 prot_P62109 [chloroplast] + 0.00172321 prot_P62113 [chloroplast] -> O2, oxygen [chloroplast] + 4 H+, proton [thylakoidLumen] + 2 Plastoquinol-9 [chloroplast]
   Genes: ATTaz_0_CG10310 and ATTaz_0_CG10360 and ATTaz_0_CG10710 and ATTaz_0_CG10850 and ATTaz_0_CG11200 and ATTaz_0_1G15460 and ATTaz_0_1G42060 and ATTaz_0_1G59500 and ATTaz_0_1G70150 and ATTaz_0_2G13910 and ATTaz_0_2G29660 and ATTaz_0_3G30370 and ATTaz_0_3G46400 and ATTaz_0_4G14310 and AtCg00070 and AtCg00080 and AtCg00220 and AtCg00300 and AtCg00550 and AtCg00560 and AtCg00570 and AtCg00580 and AtCg00690 and AtCg00700

410. photosystem II, EC 1.10.3.9
   2 H2O, water [chloroplast] + 4 H+, proton [chloroplast] + 4 Photon [chloroplast] + 2 Plastoquinone-9 [chloroplast] + 0.00851752 prot_G00277 [chloroplast] + 0.00847227 prot_G00279 [chloroplast] + 0.0043989 prot_G00287 [chloroplast] + 0.00585607 prot_G00307 [chloroplast] + 0.00411388 prot_G00566 [chloroplast] + 0.00354605 prot_G00567 [chloroplast] + 0.0105903 prot_G00714 [chloroplast] + 0.00334461 prot_G00915 [chloroplast] + 0.00747528 prot_G01159 [chloroplast] + 0.0170967 prot_G01589 [chloroplast] + 0.0118793 prot_G01643 [chloroplast] + 0.00340117 prot_G01676 [chloroplast] + 0.0266649 prot_G01705 [chloroplast] + 0.0114665 prot_G01724 [chloroplast] + 0.00342562 prot_P56779 [chloroplast] + 0.00150243 prot_P56781 [chloroplast] + 0.0025454 prot_P56782 [chloroplast] + 0.00239724 prot_P56790 [chloroplast] + 0.00163125 prot_P60129 [chloroplast] + 0.00139477 prot_P61839 [chloroplast] + 0.00161446 prot_P62095 [chloroplast] + 0.00152104 prot_P62100 [chloroplast] + 0.00138054 prot_P62109 [chloroplast] + 0.00172321 prot_P62113 [chloroplast] -> O2, oxygen [chloroplast] + 4 H+, proton [thylakoidLumen] + 2 Plastoquinol-9 [chloroplast]
   Genes: ATTaz_0_CG10310 and ATTaz_0_CG10360 and ATTaz_0_CG10700 and ATTaz_0_CG10860 and ATTaz_0_CG11200 and ATTaz_0_1G15460 and ATTaz_0_1G42060 and ATTaz_0_1G59500 and ATTaz_0_1G70150 and ATTaz_0_2G13910 and ATTaz_0_2G29660 and ATTaz_0_3G30370 and ATTaz_0_3G46400 and ATTaz_0_4G14310 and AtCg00070 and AtCg00080 and AtCg00220 and AtCg00300 and AtCg00550 and AtCg00560 and AtCg00570 and AtCg00580 and AtCg00690 and AtCg00700

411. photosystem II, EC 1.10.3.9
   2 H2O, water [chloroplast] + 4 H+, proton [chloroplast] + 4 Photon [chloroplast] + 2 Plastoquinone-9 [chloroplast] + 0.00851752 prot_G00277 [chloroplast] + 0.00847227 prot_G00279 [chloroplast] + 0.0043989 prot_G00287 [chloroplast] + 0.00585607 prot_G00307 [chloroplast] + 0.00411388 prot_G00566 [chloroplast] + 0.00354605 prot_G00567 [chloroplast] + 0.0105903 prot_G00714 [chloroplast] + 0.00334461 prot_G00915 [chloroplast] + 0.00747528 prot_G01159 [chloroplast] + 0.00340117 prot_G01624 [chloroplast] + 0.0118793 prot_G01643 [chloroplast] + 0.0266649 prot_G01705 [chloroplast] + 0.0170967 prot_G01706 [chloroplast] + 0.0114665 prot_G01724 [chloroplast] + 0.00342562 prot_P56779 [chloroplast] + 0.00150243 prot_P56781 [chloroplast] + 0.0025454 prot_P56782 [chloroplast] + 0.00239724 prot_P56790 [chloroplast] + 0.00163125 prot_P60129 [chloroplast] + 0.00139477 prot_P61839 [chloroplast] + 0.00161446 prot_P62095 [chloroplast] + 0.00152104 prot_P62100 [chloroplast] + 0.00138054 prot_P62109 [chloroplast] + 0.00172321 prot_P62113 [chloroplast] -> O2, oxygen [chloroplast] + 4 H+, proton [thylakoidLumen] + 2 Plastoquinol-9 [chloroplast]
   Genes: ATTaz_0_CG10310 and ATTaz_0_CG10360 and ATTaz_0_CG10570 and ATTaz_0_CG10990 and ATTaz_0_CG11200 and ATTaz_0_1G15460 and ATTaz_0_1G42060 and ATTaz_0_1G59500 and ATTaz_0_1G70150 and ATTaz_0_2G13910 and ATTaz_0_2G29660 and ATTaz_0_3G30370 and ATTaz_0_3G46400 and ATTaz_0_4G14310 and AtCg00070 and AtCg00080 and AtCg00220 and AtCg00300 and AtCg00550 and AtCg00560 and AtCg00570 and AtCg00580 and AtCg00690 and AtCg00700

412. photosystem II, EC 1.10.3.9
   2 H2O, water [chloroplast] + 4 H+, proton [chloroplast] + 4 Photon [chloroplast] + 2 Plastoquinone-9 [chloroplast] + 0.00851752 prot_G00277 [chloroplast] + 0.00847227 prot_G00279 [chloroplast] + 0.0043989 prot_G00287 [chloroplast] + 0.00585607 prot_G00307 [chloroplast] + 0.00411388 prot_G00566 [chloroplast] + 0.00354605 prot_G00567 [chloroplast] + 0.0105903 prot_G00714 [chloroplast] + 0.00334461 prot_G00915 [chloroplast] + 0.00747528 prot_G01159 [chloroplast] + 0.0170967 prot_G01597 [chloroplast] + 0.0118793 prot_G01643 [chloroplast] + 0.00340117 prot_G01683 [chloroplast] + 0.0266649 prot_G01705 [chloroplast] + 0.0114665 prot_G01724 [chloroplast] + 0.00342562 prot_P56779 [chloroplast] + 0.00150243 prot_P56781 [chloroplast] + 0.0025454 prot_P56782 [chloroplast] + 0.00239724 prot_P56790 [chloroplast] + 0.00163125 prot_P60129 [chloroplast] + 0.00139477 prot_P61839 [chloroplast] + 0.00161446 prot_P62095 [chloroplast] + 0.00152104 prot_P62100 [chloroplast] + 0.00138054 prot_P62109 [chloroplast] + 0.00172321 prot_P62113 [chloroplast] -> O2, oxygen [chloroplast] + 4 H+, proton [thylakoidLumen] + 2 Plastoquinol-9 [chloroplast]
   Genes: ATTaz_0_CG10310 and ATTaz_0_CG10360 and ATTaz_0_CG10560 and ATTaz_0_CG11000 and ATTaz_0_CG11200 and ATTaz_0_1G15460 and ATTaz_0_1G42060 and ATTaz_0_1G59500 and ATTaz_0_1G70150 and ATTaz_0_2G13910 and ATTaz_0_2G29660 and ATTaz_0_3G30370 and ATTaz_0_3G46400 and ATTaz_0_4G14310 and AtCg00070 and AtCg00080 and AtCg00220 and AtCg00300 and AtCg00550 and AtCg00560 and AtCg00570 and AtCg00580 and AtCg00690 and AtCg00700

413. photosystem II, EC 1.10.3.9
   2 H2O, water [chloroplast] + 4 H+, proton [chloroplast] + 4 Photon [chloroplast] + 2 Plastoquinone-9 [chloroplast] + 0.00851752 prot_G00277 [chloroplast] + 0.00847227 prot_G00279 [chloroplast] + 0.0043989 prot_G00287 [chloroplast] + 0.00585607 prot_G00307 [chloroplast] + 0.00411388 prot_G00566 [chloroplast] + 0.00354605 prot_G00567 [chloroplast] + 0.0105903 prot_G00714 [chloroplast] + 0.00334461 prot_G00915 [chloroplast] + 0.00747528 prot_G01159 [chloroplast] + 0.0170967 prot_G01604 [chloroplast] + 0.00340117 prot_G01626 [chloroplast] + 0.0118793 prot_G01643 [chloroplast] + 0.00884852 prot_G01678 [chloroplast] + 0.0266649 prot_G01705 [chloroplast] + 0.00342562 prot_P56779 [chloroplast] + 0.00150243 prot_P56781 [chloroplast] + 0.0025454 prot_P56782 [chloroplast] + 0.00239724 prot_P56790 [chloroplast] + 0.00163125 prot_P60129 [chloroplast] + 0.00139477 prot_P61839 [chloroplast] + 0.00161446 prot_P62095 [chloroplast] + 0.00152104 prot_P62100 [chloroplast] + 0.00138054 prot_P62109 [chloroplast] + 0.00172321 prot_P62113 [chloroplast] -> O2, oxygen [chloroplast] + 4 H+, proton [thylakoidLumen] + 2 Plastoquinol-9 [chloroplast]
   Genes: ATTaz_0_CG10250 and ATTaz_0_CG10360 and ATTaz_0_CG10710 and ATTaz_0_CG10850 and ATTaz_0_CG11200 and ATTaz_0_1G15460 and ATTaz_0_1G42060 and ATTaz_0_1G59500 and ATTaz_0_1G70150 and ATTaz_0_2G13910 and ATTaz_0_2G29660 and ATTaz_0_3G30370 and ATTaz_0_3G46400 and ATTaz_0_4G14310 and AtCg00070 and AtCg00080 and AtCg00220 and AtCg00300 and AtCg00550 and AtCg00560 and AtCg00570 and AtCg00580 and AtCg00690 and AtCg00700

414. photosystem II, EC 1.10.3.9
   2 H2O, water [chloroplast] + 4 H+, proton [chloroplast] + 4 Photon [chloroplast] + 2 Plastoquinone-9 [chloroplast] + 0.00851752 prot_G00277 [chloroplast] + 0.00847227 prot_G00279 [chloroplast] + 0.0043989 prot_G00287 [chloroplast] + 0.00585607 prot_G00307 [chloroplast] + 0.00411388 prot_G00566 [chloroplast] + 0.00354605 prot_G00567 [chloroplast] + 0.0105903 prot_G00714 [chloroplast] + 0.00334461 prot_G00915 [chloroplast] + 0.00747528 prot_G01159 [chloroplast] + 0.0170967 prot_G01589 [chloroplast] + 0.0118793 prot_G01643 [chloroplast] + 0.00340117 prot_G01676 [chloroplast] + 0.00884852 prot_G01678 [chloroplast] + 0.0266649 prot_G01705 [chloroplast] + 0.00342562 prot_P56779 [chloroplast] + 0.00150243 prot_P56781 [chloroplast] + 0.0025454 prot_P56782 [chloroplast] + 0.00239724 prot_P56790 [chloroplast] + 0.00163125 prot_P60129 [chloroplast] + 0.00139477 prot_P61839 [chloroplast] + 0.00161446 prot_P62095 [chloroplast] + 0.00152104 prot_P62100 [chloroplast] + 0.00138054 prot_P62109 [chloroplast] + 0.00172321 prot_P62113 [chloroplast] -> O2, oxygen [chloroplast] + 4 H+, proton [thylakoidLumen] + 2 Plastoquinol-9 [chloroplast]
   Genes: ATTaz_0_CG10250 and ATTaz_0_CG10360 and ATTaz_0_CG10700 and ATTaz_0_CG10860 and ATTaz_0_CG11200 and ATTaz_0_1G15460 and ATTaz_0_1G42060 and ATTaz_0_1G59500 and ATTaz_0_1G70150 and ATTaz_0_2G13910 and ATTaz_0_2G29660 and ATTaz_0_3G30370 and ATTaz_0_3G46400 and ATTaz_0_4G14310 and AtCg00070 and AtCg00080 and AtCg00220 and AtCg00300 and AtCg00550 and AtCg00560 and AtCg00570 and AtCg00580 and AtCg00690 and AtCg00700

415. photosystem II, EC 1.10.3.9
   2 H2O, water [chloroplast] + 4 H+, proton [chloroplast] + 4 Photon [chloroplast] + 2 Plastoquinone-9 [chloroplast] + 0.00851752 prot_G00277 [chloroplast] + 0.00847227 prot_G00279 [chloroplast] + 0.0043989 prot_G00287 [chloroplast] + 0.00585607 prot_G00307 [chloroplast] + 0.00411388 prot_G00566 [chloroplast] + 0.00354605 prot_G00567 [chloroplast] + 0.0105903 prot_G00714 [chloroplast] + 0.00334461 prot_G00915 [chloroplast] + 0.00747528 prot_G01159 [chloroplast] + 0.00340117 prot_G01624 [chloroplast] + 0.0118793 prot_G01643 [chloroplast] + 0.00884852 prot_G01678 [chloroplast] + 0.0266649 prot_G01705 [chloroplast] + 0.0170967 prot_G01706 [chloroplast] + 0.00342562 prot_P56779 [chloroplast] + 0.00150243 prot_P56781 [chloroplast] + 0.0025454 prot_P56782 [chloroplast] + 0.00239724 prot_P56790 [chloroplast] + 0.00163125 prot_P60129 [chloroplast] + 0.00139477 prot_P61839 [chloroplast] + 0.00161446 prot_P62095 [chloroplast] + 0.00152104 prot_P62100 [chloroplast] + 0.00138054 prot_P62109 [chloroplast] + 0.00172321 prot_P62113 [chloroplast] -> O2, oxygen [chloroplast] + 4 H+, proton [thylakoidLumen] + 2 Plastoquinol-9 [chloroplast]
   Genes: ATTaz_0_CG10250 and ATTaz_0_CG10360 and ATTaz_0_CG10570 and ATTaz_0_CG10990 and ATTaz_0_CG11200 and ATTaz_0_1G15460 and ATTaz_0_1G42060 and ATTaz_0_1G59500 and ATTaz_0_1G70150 and ATTaz_0_2G13910 and ATTaz_0_2G29660 and ATTaz_0_3G30370 and ATTaz_0_3G46400 and ATTaz_0_4G14310 and AtCg00070 and AtCg00080 and AtCg00220 and AtCg00300 and AtCg00550 and AtCg00560 and AtCg00570 and AtCg00580 and AtCg00690 and AtCg00700

416. photosystem II, EC 1.10.3.9
   2 H2O, water [chloroplast] + 4 H+, proton [chloroplast] + 4 Photon [chloroplast] + 2 Plastoquinone-9 [chloroplast] + 0.00851752 prot_G00277 [chloroplast] + 0.00847227 prot_G00279 [chloroplast] + 0.0043989 prot_G00287 [chloroplast] + 0.00585607 prot_G00307 [chloroplast] + 0.00411388 prot_G00566 [chloroplast] + 0.00354605 prot_G00567 [chloroplast] + 0.0105903 prot_G00714 [chloroplast] + 0.00334461 prot_G00915 [chloroplast] + 0.00747528 prot_G01159 [chloroplast] + 0.0170967 prot_G01597 [chloroplast] + 0.0118793 prot_G01643 [chloroplast] + 0.00884852 prot_G01678 [chloroplast] + 0.00340117 prot_G01683 [chloroplast] + 0.0266649 prot_G01705 [chloroplast] + 0.00342562 prot_P56779 [chloroplast] + 0.00150243 prot_P56781 [chloroplast] + 0.0025454 prot_P56782 [chloroplast] + 0.00239724 prot_P56790 [chloroplast] + 0.00163125 prot_P60129 [chloroplast] + 0.00139477 prot_P61839 [chloroplast] + 0.00161446 prot_P62095 [chloroplast] + 0.00152104 prot_P62100 [chloroplast] + 0.00138054 prot_P62109 [chloroplast] + 0.00172321 prot_P62113 [chloroplast] -> O2, oxygen [chloroplast] + 4 H+, proton [thylakoidLumen] + 2 Plastoquinol-9 [chloroplast]
   Genes: ATTaz_0_CG10250 and ATTaz_0_CG10360 and ATTaz_0_CG10560 and ATTaz_0_CG11000 and ATTaz_0_CG11200 and ATTaz_0_1G15460 and ATTaz_0_1G42060 and ATTaz_0_1G59500 and ATTaz_0_1G70150 and ATTaz_0_2G13910 and ATTaz_0_2G29660 and ATTaz_0_3G30370 and ATTaz_0_3G46400 and ATTaz_0_4G14310 and AtCg00070 and AtCg00080 and AtCg00220 and AtCg00300 and AtCg00550 and AtCg00560 and AtCg00570 and AtCg00580 and AtCg00690 and AtCg00700

417. photosystem II, EC 1.10.3.9
   2 H2O, water [chloroplast] + 4 H+, proton [chloroplast] + 4 Photon [chloroplast] + 2 Plastoquinone-9 [chloroplast] + 0.00851752 prot_G00277 [chloroplast] + 0.00847227 prot_G00279 [chloroplast] + 0.0043989 prot_G00287 [chloroplast] + 0.00585607 prot_G00307 [chloroplast] + 0.00411388 prot_G00566 [chloroplast] + 0.00354605 prot_G00567 [chloroplast] + 0.0105903 prot_G00714 [chloroplast] + 0.00334461 prot_G00915 [chloroplast] + 0.00747528 prot_G01159 [chloroplast] + 0.0170967 prot_G01604 [chloroplast] + 0.00340117 prot_G01624 [chloroplast] + 0.0118793 prot_G01643 [chloroplast] + 0.0266649 prot_G01705 [chloroplast] + 0.0114665 prot_G01724 [chloroplast] + 0.00342562 prot_P56779 [chloroplast] + 0.00150243 prot_P56781 [chloroplast] + 0.0025454 prot_P56782 [chloroplast] + 0.00239724 prot_P56790 [chloroplast] + 0.00163125 prot_P60129 [chloroplast] + 0.00139477 prot_P61839 [chloroplast] + 0.00161446 prot_P62095 [chloroplast] + 0.00152104 prot_P62100 [chloroplast] + 0.00138054 prot_P62109 [chloroplast] + 0.00172321 prot_P62113 [chloroplast] -> O2, oxygen [chloroplast] + 4 H+, proton [thylakoidLumen] + 2 Plastoquinol-9 [chloroplast]
   Genes: ATTaz_0_CG10310 and ATTaz_0_CG10360 and ATTaz_0_CG10570 and ATTaz_0_CG10850 and ATTaz_0_CG11200 and ATTaz_0_1G15460 and ATTaz_0_1G42060 and ATTaz_0_1G59500 and ATTaz_0_1G70150 and ATTaz_0_2G13910 and ATTaz_0_2G29660 and ATTaz_0_3G30370 and ATTaz_0_3G46400 and ATTaz_0_4G14310 and AtCg00070 and AtCg00080 and AtCg00220 and AtCg00300 and AtCg00550 and AtCg00560 and AtCg00570 and AtCg00580 and AtCg00690 and AtCg00700

418. photosystem II, EC 1.10.3.9
   2 H2O, water [chloroplast] + 4 H+, proton [chloroplast] + 4 Photon [chloroplast] + 2 Plastoquinone-9 [chloroplast] + 0.00851752 prot_G00277 [chloroplast] + 0.00847227 prot_G00279 [chloroplast] + 0.0043989 prot_G00287 [chloroplast] + 0.00585607 prot_G00307 [chloroplast] + 0.00411388 prot_G00566 [chloroplast] + 0.00354605 prot_G00567 [chloroplast] + 0.0105903 prot_G00714 [chloroplast] + 0.00334461 prot_G00915 [chloroplast] + 0.00747528 prot_G01159 [chloroplast] + 0.0170967 prot_G01597 [chloroplast] + 0.0118793 prot_G01643 [chloroplast] + 0.00340117 prot_G01676 [chloroplast] + 0.0266649 prot_G01705 [chloroplast] + 0.0114665 prot_G01724 [chloroplast] + 0.00342562 prot_P56779 [chloroplast] + 0.00150243 prot_P56781 [chloroplast] + 0.0025454 prot_P56782 [chloroplast] + 0.00239724 prot_P56790 [chloroplast] + 0.00163125 prot_P60129 [chloroplast] + 0.00139477 prot_P61839 [chloroplast] + 0.00161446 prot_P62095 [chloroplast] + 0.00152104 prot_P62100 [chloroplast] + 0.00138054 prot_P62109 [chloroplast] + 0.00172321 prot_P62113 [chloroplast] -> O2, oxygen [chloroplast] + 4 H+, proton [thylakoidLumen] + 2 Plastoquinol-9 [chloroplast]
   Genes: ATTaz_0_CG10310 and ATTaz_0_CG10360 and ATTaz_0_CG10560 and ATTaz_0_CG10860 and ATTaz_0_CG11200 and ATTaz_0_1G15460 and ATTaz_0_1G42060 and ATTaz_0_1G59500 and ATTaz_0_1G70150 and ATTaz_0_2G13910 and ATTaz_0_2G29660 and ATTaz_0_3G30370 and ATTaz_0_3G46400 and ATTaz_0_4G14310 and AtCg00070 and AtCg00080 and AtCg00220 and AtCg00300 and AtCg00550 and AtCg00560 and AtCg00570 and AtCg00580 and AtCg00690 and AtCg00700

419. photosystem II, EC 1.10.3.9
   2 H2O, water [chloroplast] + 4 H+, proton [chloroplast] + 4 Photon [chloroplast] + 2 Plastoquinone-9 [chloroplast] + 0.00847227 prot_G00279 [chloroplast] + 0.0043989 prot_G00287 [chloroplast] + 0.00585607 prot_G00307 [chloroplast] + 0.00411388 prot_G00566 [chloroplast] + 0.00354605 prot_G00567 [chloroplast] + 0.00863284 prot_G00585 [chloroplast] + 0.00334461 prot_G00915 [chloroplast] + 0.00721216 prot_G01119 [chloroplast] + 0.0106272 prot_G01304 [chloroplast] + 0.0170967 prot_G01589 [chloroplast] + 0.00340117 prot_G01676 [chloroplast] + 0.00884852 prot_G01678 [chloroplast] + 0.0118793 prot_G01703 [chloroplast] + 0.0266649 prot_G01705 [chloroplast] + 0.00342562 prot_P56779 [chloroplast] + 0.00150243 prot_P56781 [chloroplast] + 0.0025454 prot_P56782 [chloroplast] + 0.00239724 prot_P56790 [chloroplast] + 0.00163125 prot_P60129 [chloroplast] + 0.00139477 prot_P61839 [chloroplast] + 0.00161446 prot_P62095 [chloroplast] + 0.00152104 prot_P62100 [chloroplast] + 0.00138054 prot_P62109 [chloroplast] + 0.00172321 prot_P62113 [chloroplast] -> O2, oxygen [chloroplast] + 4 H+, proton [thylakoidLumen] + 2 Plastoquinol-9 [chloroplast]
   Genes: ATTaz_0_CG10110 and ATTaz_0_CG10250 and ATTaz_0_CG10360 and ATTaz_0_CG10700 and ATTaz_0_CG10860 and ATTaz_0_1G42060 and ATTaz_0_1G59500 and ATTaz_0_1G70150 and ATTaz_0_2G13910 and ATTaz_0_2G29660 and ATTaz_0_2G29860 and ATTaz_0_3G30370 and ATTaz_0_4G28460 and ATTaz_0_5G64940 and AtCg00070 and AtCg00080 and AtCg00220 and AtCg00300 and AtCg00550 and AtCg00560 and AtCg00570 and AtCg00580 and AtCg00690 and AtCg00700